One subsystem of Path2Models BMID000000142389, a genome-scale metabolic model of Arthrospira platensis (strain NIES-39 / IAM M-135): 2 reactions and 3 genes.
The model assigns no subsystems; reactions are grouped by the KEGG pathway of their KEGG reaction, so a group may be only a fragment of its pathway. Arrows are two-way because the pipeline did not curate directions.

reaction | equation | compartment | EC | gene rule | PMID
1-hydroxymethylnaphthalene:NAD+ oxidoreductase | H(+) + NADH(2-) + 1-naphthaldehyde ⇌ (1-naphthyl)methanol + NAD(+) | intracellular | 1.1.1.1 | NIES39_L00830 or NIES39_M01990 or NIES39_M02460 | -
(2-naphthyl)methanol:NAD+ oxidoreductase | H(+) + NADH(2-) + 2-naphthaldehyde ⇌ (2-naphthyl)methanol + NAD(+) | intracellular | 1.1.1.1, 1.1.1.90 | NIES39_L00830 or NIES39_M01990 or NIES39_M02460 | -

Subsystem: Naphthalene degradation